Organism: Homo sapiens
Category: Metabolic

Summary:
A triglyceride (TG, triacylglycerol, TAG, or triacylglyceride) is an ester derived from glycerol and three fatty acids. Triglycerides are the main constituents of body fat in humans and other animals, as well as vegetable fat. They are also present in the blood to enable the bidirectional transference of adipose fat and blood glucose from the liver, and are a major component of human skin oils. (Wikipedia) De novo biosynthesis of triglycerides is also known as the phosphatidic acid pathway, and it is mainly associated with the liver and adipose tissue. All membrane-localized enzymes are coloured dark green in the image. First, dihydroxyacetone phosphate (or glycerone phosphate) from glycolysis is used by the cytosolic enzyme glycerol-3-phosphate dehydrogenase [NAD(+)] to synthesize sn-glycerol 3-phosphate. Second, the mitochondrial outer membrane enzyme glycerol-3-phosphate acyltransferase esterifies an acyl-group to the sn-1 position of sn-glycerol 3-phosphate to form 1-acyl-sn-glycerol 3-phosphate (lysophosphatidic acid or LPA). The next three steps are localized to the endoplasmic reticulum membrane. The enzyme 1-acyl-sn-glycerol-3-phosphate acyltransferase converts LPA into phosphatidic acid (1,2-diacyl-sn-glycerol 3-phosphate) by esterifying an acyl-group to the sn-2 position of the glycerol backbone. Next, magnesium-dependent phosphatidate phosphatase catalyzes the conversion of phosphatidic acid into diacylglycerol. Last, the enzyme diacylglycerol O-acyltransferase synthesizes triacylglycerol from diacylglycerol and a fatty acyl-CoA.

Proteins:
Glycerol-3-phosphate acyltransferase 1, mitochondrial (GPAM, Q9HCL2); Glycerol-3-phosphate dehydrogenase [NAD(+)], cytoplasmic (GPD1, P21695); 1-acyl-sn-glycerol-3-phosphate acyltransferase alpha (AGPAT1, Q99943); Diacylglycerol O-acyltransferase 1 (DGAT1, O75907); Phosphatidate phosphatase LPIN1 (LPIN1, Q14693)

Metabolites:
Coenzyme A; DG(8:0/16:0/0:0); Dihydroxyacetone phosphate; Glycerol 3-phosphate; Hydrogen Ion; LPA(8:0/0:0); NAD; NADH; Octanoyl-CoA; PA(8:0/16:0); Palmityl-CoA; Phosphate; TG(8:0/16:0/16:0); Water

Reactions and transport:
1. NADH + Dihydroxyacetone phosphate + Hydrogen Ion => NAD + Glycerol 3-phosphate; catalyst: Glycerol-3-phosphate dehydrogenase [NAD(+)], cytoplasmic (GPD1)
2. Octanoyl-CoA + Glycerol 3-phosphate => Coenzyme A + LPA(8:0/0:0); catalyst: Glycerol-3-phosphate acyltransferase 1, mitochondrial (GPAM)
3. LPA(8:0/0:0) + Palmityl-CoA => Coenzyme A + PA(8:0/16:0); catalyst: 1-acyl-sn-glycerol-3-phosphate acyltransferase alpha (AGPAT1)
4. Water + PA(8:0/16:0) => DG(8:0/16:0/0:0) + Phosphate; catalyst: Phosphatidate phosphatase LPIN1 (LPIN1)
5. Palmityl-CoA + DG(8:0/16:0/0:0) => Coenzyme A + TG(8:0/16:0/16:0); catalyst: Diacylglycerol O-acyltransferase 1 (DGAT1)

Linked pathways:
Glycolysis via Dihydroxyacetone phosphate

References:
PMID 18238778, PMID 21873652, PMID 16214399, PMID 8944226, PMID 24549054, PMID 7772607, PMID 14702039, PMID 17974005

Pathway: De Novo Triacylglycerol Biosynthesis TG(8:0/16:0/16:0) (SMP0026776, PW027651)